Streptomycin biosynthesis in Escherichia coli (strain 'clone D i2')
Subsystem of Path2Models BMID000000142537, a genome-scale metabolic model of Escherichia coli (strain 'clone D i2'). It holds 5 reactions and 5 genes.
The model assigns no subsystems; reactions are grouped by the KEGG pathway of their KEGG reaction, so a group may be only a fragment of its pathway. Arrows are two-way because the pipeline did not curate directions.

1. ATP:D-glucose 6-phosphotransferase (MNXR2720_i), EC 2.7.1.1, 2.7.1.2
   H(+) + beta-D-glucose 6-phosphate(2-) + ADP <=> ATP + D-glucopyranose  (intracellular)
   Genes: i02_2724
   KEGG R00299

2. 1D-myo-Inositol 3-phosphate phosphohydrolase (MNXR3546_i), EC 3.1.3.25
   H2O + 1D-myo-inositol 3-phosphate(2-) <=> myo-inositol + phosphate  (intracellular)
   Genes: i02_2854
   KEGG R01187

3. dTDPglucose 4,6-hydro-lyase (MNXR5009_i), EC 4.2.1.46
   H2O + dTDP-4-dehydro-6-deoxy-alpha-D-glucose <=> dTDP-alpha-D-glucose  (intracellular)
   Genes: i02_4301
   KEGG R06513

4. dTTP:alpha-D-glucose-1-phosphate thymidylyltransferase (MNXR31449_i), EC 2.7.7.24, 2.7.7.33
   H(+) + diphosphate(3-) + dTDP-alpha-D-glucose <=> H(+) + dTTP(3-) + alpha-D-glucose 1-phosphate(2-)  (intracellular)
   Genes: i02_4302
   KEGG R02328

5. alpha-D-Glucose 1-phosphate 1,6-phosphomutase (MNXR53829_i), EC 5.4.2.2, 5.4.2.5
   beta-D-glucose 6-phosphate(2-) <=> alpha-D-glucose 1-phosphate(2-)  (intracellular)
   Genes: i02_0744
   KEGG R08639

Genes: i02_2724, i02_2854, i02_4301, i02_4302, i02_0744